A KEGG organism pathway
Organism: Blautia producta (Prokaryotes > Bacteria > Clostridia > Blautia)
Derived from the reference map by orthology, which does not show that the pathway is active here.

Reactions
- Benzoyl phosphate => Benzoate. Benzoyl phosphate + H2O <=> Benzoate + Orthophosphate (R01421, EC 3.6.1.7). Catalysed by acylphosphatase: acyP (PMF13cell1_02170).
- Phenol => 4-Hydroxybenzoate. 4-Hydroxybenzoate <=> Phenol + CO2 (R01238, EC 4.1.1.61). Catalysed by flavin prenyltransferase: ecdB (PMF13cell1_02954).
- Benzamide => Benzoate. Benzamide + H2O <=> Benzoate + Ammonia (R05590, EC 3.5.1.4). Catalysed by amidase: fmdA (PMF13cell1_01233).
- Gallate => 1,2,3-Trihydroxybenzene. Gallate <=> 1,2,3-Trihydroxybenzene + CO2 (R03247, EC 4.1.1.59). Catalysed by gallate decarboxylase subunit C: bsdC (PMF13cell1_02952).

This pathway is Aminobenzoate degradation - Blautia producta.
KEGG pathway bpro00627
Class: Metabolism > Xenobiotics biodegradation and metabolism
